Skeletal Muscle ['T1(81365)'] (ACabbia/tissueModels-distance): Xenobiotics metabolism
Organism: an organism or community that the file does not name
5 reactions and 1 gene.
The model file names no subsystems; reactions are grouped by the subsystem or pathway that their identifiers have in BiGG, VMH, KEGG or MetaCyc, so a group may be only a fragment of its pathway.

reaction | equation | compartment | EC | gene rule | PMID
RN0021 | Benzo[a]pyrene-2,3-oxide + H2O ⇌ Benzo[a]pyrene-2,3-diol | endoplasmic reticulum | - | HGNC:3401 | -
RN0022 | Benzo[a]pyrene-4,5-oxide + H2O ⇌ Benzo[a]pyrene-4,5-diol | endoplasmic reticulum | - | HGNC:3401 | -
RN0023 | Benzo[a]pyrene-9,10-oxide + H2O ⇌ Benzo[a]pyrene-9,10-diol | endoplasmic reticulum | - | HGNC:3401 | -
RN0028 | 7,12-Dimethylbenz[a]anthracene-3,4-oxide + H2O ⇌ 7,12-Dimethylbenz[a]anthracene-3,4-diol | endoplasmic reticulum | - | HGNC:3401 | -
RN0031 | Dibenzo[a,l]pyrene-11,12-epoxide + H2O ⇌ Dibenzo[a,l]pyrene-11,12-diol | endoplasmic reticulum | - | HGNC:3401 | -